Biotin metabolism in Mycobacterium avium subsp. paratuberculosis K-10
Subsystem of KBase model GCF_000007865.1, a genome-scale metabolic model of Mycobacterium avium subsp. paratuberculosis K-10. It holds 3 reactions and 3 genes.
The model file names no subsystems; reactions are grouped by the subsystem or pathway that their identifiers have in BiGG, VMH, KEGG or MetaCyc, so a group may be only a fragment of its pathway.

1. 6-Carboxyhexanoyl-CoA:L-alanine C-carboxyhexanoyltransferase (decarboxylating), EC 2.3.1.47
   L-Alanine + H+ + Pimeloyl-CoA → CoA + CO2 + 8-Amino-7-oxononanoate  (cytosol)
   Genes: MAP_RS06470
   KEGG R03210

2. S-Adenosyl-L-methionine:8-amino-7-oxononanoate aminotransferase, EC 2.6.1.62
   S-Adenosyl-L-methionine + 8-Amino-7-oxononanoate ⇌ 7-8-Diaminononanoate + S-Adenosyl-4-methylthio-2-oxobutanoate  (cytosol)
   Genes: MAP_RS06465
   KEGG R03231

3. 7,8-Diaminononanoate:carbon-dioxide cyclo-ligase, EC 6.3.3.3
   ATP + CO2 + 7-8-Diaminononanoate → ADP + Phosphate + 3 H+ + Dethiobiotin  (cytosol)
   Genes: MAP_RS06475
   KEGG R03182